A KEGG organism pathway
Organism: Xanthomonas hyacinthi (Prokaryotes > Bacteria > other Gammaproteobacteria > Xanthomonas)
The steps and any description are KEGG's general ones. This genome's genes are matched to them by orthology.
Only part of this genome's gene assignments is listed here. (part 2 of 5)

Reaction sequence 13:
5) 2,3,4,5-Tetrahydrodipicolinate <=> N-Succinyl-2-L-amino-6-oxoheptanedioate. Succinyl-CoA + 2,3,4,5-Tetrahydrodipicolinate + H2O <=> CoA + N-Succinyl-2-L-amino-6-oxoheptanedioate (R04365, EC 2.3.1.117). Catalysed by 2,3,4,5-tetrahydropyridine-2,6-dicarboxylate N-succinyltransferase: dapD (FZ025_15885).
6) N-Succinyl-2-L-amino-6-oxoheptanedioate <=> N-Succinyl-LL-2,6-diaminoheptanedioate. N-Succinyl-LL-2,6-diaminoheptanedioate + 2-Oxoglutarate <=> N-Succinyl-2-L-amino-6-oxoheptanedioate + L-Glutamate (R04475, EC 2.6.1.17). Catalysed by acetylornithine/N-succinyldiaminopimelate aminotransferase: FZ025_13050.
7) N-Succinyl-LL-2,6-diaminoheptanedioate <=> LL-2,6-Diaminoheptanedioate. N-Succinyl-LL-2,6-diaminoheptanedioate + H2O <=> Succinate + LL-2,6-Diaminoheptanedioate (R02734, EC 3.5.1.18). Catalysed by succinyl-diaminopimelate desuccinylase: dapE (FZ025_15895).
8) LL-2,6-Diaminoheptanedioate <=> meso-2,6-Diaminoheptanedioate (R02735, EC 5.1.1.7). Catalysed by diaminopimelate epimerase: FZ025_11975.
9) meso-2,6-Diaminoheptanedioate <=> L-Lysine. meso-2,6-Diaminoheptanedioate <=> L-Lysine + CO2 (R00451, EC 4.1.1.20). Catalysed by bifunctional diaminopimelate decarboxylase / aspartate kinase: FZ025_02790.

Reaction sequence 14:
1) UDP <=> dUDP. Reaction R02018 (FZ025_09610, FZ025_09815, FZ025_09605), as in step 7 of reaction sequence 6.
2) dUDP <=> dUTP. Reaction R02331 (FZ025_18665), as in step 8 of reaction sequence 6.
3) dUTP <=> dUMP. dUTP + H2O <=> dUMP + Diphosphate (R02100, EC 3.6.1.23). Catalysed by dUTP diphosphatase: FZ025_08240.
4) dUMP <=> dTMP. dUMP + 5,10-Methylenetetrahydrofolate <=> Dihydrofolate + dTMP (R02101, EC 2.1.1.45). Catalysed by thymidylate synthase: FZ025_05065.
5) dTMP <=> dTDP. ATP + dTMP <=> ADP + dTDP (R02094, EC 2.7.4.9). Catalysed by dTMP kinase: FZ025_15040.
6) dTDP <=> dTTP. ATP + dTDP <=> ADP + dTTP (R02093, EC 2.7.4.6). Catalysed by nucleoside-diphosphate kinase: FZ025_18665.

Reaction sequence 15 (genes listed for only part of it):
1) AMP <=> IMP. Reaction R00181.
2) IMP <=> Inosine. IMP + H2O <=> Inosine + Orthophosphate (R01126, EC 3.1.3.5). Catalysed by 5'-nucleotidase: FZ025_17910; 5'/3'-nucleotidase: surE (FZ025_18200).
3) From the substrate of step 1: AMP <=> Adenosine. AMP + H2O <=> Adenosine + Orthophosphate (R00183, EC 3.1.3.5). Catalysed by 5'-nucleotidase: FZ025_17910; 5'/3'-nucleotidase: surE.
4) Adenosine <=> Inosine. Adenosine + H2O <=> Inosine + Ammonia (R01560, EC 3.5.4.4). Catalysed by purine-nucleoside/S-methyl-5'-thioadenosine phosphorylase / adenosine deaminase: pgeF (FZ025_04575).
5) Inosine <=> Hypoxanthine. Inosine + Orthophosphate <=> Hypoxanthine + alpha-D-Ribose 1-phosphate (R01863, EC 2.4.2.1). Catalysed by purine-nucleoside/S-methyl-5'-thioadenosine phosphorylase / adenosine deaminase: pgeF.
6) Hypoxanthine <=> Xanthine. Hypoxanthine + NAD+ + H2O <=> Xanthine + NADH + H+ (R01768, EC 1.17.1.4). Catalysed by xanthine dehydrogenase small subunit: xdhA (FZ025_14320); xanthine dehydrogenase large subunit: xdhB (FZ025_14325); xanthine dehydrogenase YagT iron-sulfur-binding subunit: FZ025_21255.
7) Xanthine <=> Urate. Xanthine + NAD+ + H2O <=> Urate + NADH + H+ (R02103, EC 1.17.1.4). Catalysed by xanthine dehydrogenase small subunit: xdhA; xanthine dehydrogenase large subunit: xdhB; xanthine dehydrogenase YagT iron-sulfur-binding subunit: FZ025_21255.

Reaction sequence 16 (genes listed for only part of it):
1) Phosphoenolpyruvate + D-Erythrose 4-phosphate <=> 2-Dehydro-3-deoxy-D-arabino-heptonate 7-phosphate. Reaction R01826.
2) 2-Dehydro-3-deoxy-D-arabino-heptonate 7-phosphate <=> 3-Dehydroquinate. 2-Dehydro-3-deoxy-D-arabino-heptonate 7-phosphate <=> 3-Dehydroquinate + Orthophosphate (R03083, EC 4.2.3.4). Catalysed by 3-dehydroquinate synthase: FZ025_03430.
3) 3-Dehydroquinate <=> 3-Dehydroshikimate. 3-Dehydroquinate <=> 3-Dehydroshikimate + H2O (R03084, EC 4.2.1.10). Catalysed by 3-dehydroquinate dehydratase II: aroQ (FZ025_07340).
4) 3-Dehydroshikimate <=> Shikimate. Shikimate + NADP+ <=> 3-Dehydroshikimate + NADPH + H+ (R02413, EC 1.1.1.25). Catalysed by shikimate dehydrogenase: aroE (FZ025_10945).
5) Shikimate <=> Shikimate 3-phosphate. Reaction R02412.
6) Shikimate 3-phosphate <=> 5-O-(1-Carboxyvinyl)-3-phosphoshikimate. Phosphoenolpyruvate + Shikimate 3-phosphate <=> Orthophosphate + 5-O-(1-Carboxyvinyl)-3-phosphoshikimate (R03460, EC 2.5.1.19). Catalysed by 3-phosphoshikimate 1-carboxyvinyltransferase: aroA (FZ025_01405).
7) 5-O-(1-Carboxyvinyl)-3-phosphoshikimate <=> Chorismate. 5-O-(1-Carboxyvinyl)-3-phosphoshikimate <=> Chorismate + Orthophosphate (R01714, EC 4.2.3.5). Catalysed by chorismate synthase: aroC (FZ025_02710).

Reaction sequence 17:
1) UMP <=> UDP. ATP + UMP <=> ADP + UDP (R00158, EC 2.7.4.22). Catalysed by uridylate kinase: FZ025_15825.
2) UDP <=> UTP. ATP + UDP <=> ADP + UTP (R00156, EC 2.7.4.6). Catalysed by nucleoside-diphosphate kinase: FZ025_18665.
3) UTP <=> CTP. ATP + UTP + Ammonia <=> ADP + Orthophosphate + CTP (R00571, EC 6.3.4.2). Catalysed by CTP synthase: FZ025_18160. Alternatively: ATP + UTP + L-Glutamine + H2O <=> ADP + Orthophosphate + CTP + L-Glutamate (R00573, EC 6.3.4.2). Catalysed by CTP synthase: FZ025_18160.
4) CTP <=> CDP. ATP + CDP <=> ADP + CTP (R00570, EC 2.7.4.6). Catalysed by nucleoside-diphosphate kinase: FZ025_18665.

Reaction sequence 18 (genes listed for only part of it):
1) L-Leucine <=> 4-Methyl-2-oxopentanoate. L-Leucine + 2-Oxoglutarate <=> 4-Methyl-2-oxopentanoate + L-Glutamate (R01090, EC 2.6.1.42). Catalysed by branched-chain amino acid aminotransferase: FZ025_14565.
2) 4-Methyl-2-oxopentanoate + Enzyme N6-(lipoyl)lysine => [Dihydrolipoyllysine-residue (2-methylpropanoyl)transferase] S-(3-methylbutanoyl)dihydrolipoyllysine. 4-Methyl-2-oxopentanoate + Thiamin diphosphate <=> 3-Methyl-1-hydroxybutyl-ThPP + CO2 (R07601, EC 1.2.4.4). Catalysed by 2-oxoisovalerate dehydrogenase E1 component subunit alpha: pdhA (FZ025_11395); 2-oxoisovalerate dehydrogenase E1 component subunit beta: FZ025_11390. Then: 3-Methyl-1-hydroxybutyl-ThPP + Enzyme N6-(lipoyl)lysine <=> [Dihydrolipoyllysine-residue (2-methylpropanoyl)transferase] S-(3-methylbutanoyl)dihydrolipoyllysine + Thiamin diphosphate (R07602, EC 1.2.4.4). Catalysed by 2-oxoisovalerate dehydrogenase E1 component subunit alpha: pdhA; 2-oxoisovalerate dehydrogenase E1 component subunit beta: FZ025_11390.
3) [Dihydrolipoyllysine-residue (2-methylpropanoyl)transferase] S-(3-methylbutanoyl)dihydrolipoyllysine <=> 3-Methylbutanoyl-CoA + Enzyme N6-(dihydrolipoyl)lysine. 3-Methylbutanoyl-CoA + Enzyme N6-(dihydrolipoyl)lysine <=> CoA + [Dihydrolipoyllysine-residue (2-methylpropanoyl)transferase] S-(3-methylbutanoyl)dihydrolipoyllysine (R04097, EC 2.3.1.168). Catalysed by 2-oxoisovalerate dehydrogenase E2 component (dihydrolipoyl transacylase): FZ025_11380.
4) Enzyme N6-(dihydrolipoyl)lysine <=> Enzyme N6-(lipoyl)lysine. Enzyme N6-(dihydrolipoyl)lysine + NAD+ <=> Enzyme N6-(lipoyl)lysine + NADH + H+ (R07618, EC 1.8.1.4). Catalysed by dihydrolipoyl dehydrogenase: lpdA (FZ025_06050), lpdA (FZ025_17760).
5) From the product of step 3: 3-Methylbutanoyl-CoA <=> 3-Methylcrotonyl-CoA. Reaction R04095.
6) 3-Methylcrotonyl-CoA <=> 3-Methylglutaconyl-CoA. Reaction R04138.
7) 3-Methylglutaconyl-CoA <=> (S)-3-Hydroxy-3-methylglutaryl-CoA. Reaction R02085.
8) (S)-3-Hydroxy-3-methylglutaryl-CoA <=> Acetoacetate. Reaction R01360.

Reaction sequence 19:
1) Pimeloyl-[acyl-carrier protein] <=> 8-Amino-7-oxononanoate. Pimeloyl-[acyl-carrier protein] + L-Alanine <=> 8-Amino-7-oxononanoate + Acyl-carrier protein + CO2 (R10124, EC 2.3.1.47). Catalysed by 8-amino-7-oxononanoate synthase: bioF (FZ025_11180).
2) New starting compound: Pimeloyl-CoA <=> 8-Amino-7-oxononanoate. Pimeloyl-CoA + L-Alanine <=> 8-Amino-7-oxononanoate + CoA + CO2 (R03210, EC 2.3.1.47). Catalysed by 8-amino-7-oxononanoate synthase: bioF.
3) 8-Amino-7-oxononanoate <=> 7,8-Diaminononanoate. S-Adenosyl-L-methionine + 8-Amino-7-oxononanoate <=> S-Adenosyl-4-methylthio-2-oxobutanoate + 7,8-Diaminononanoate (R03231, EC 2.6.1.62). Catalysed by adenosylmethionine---8-amino-7-oxononanoate aminotransferase: FZ025_15525.
4) 7,8-Diaminononanoate <=> Dethiobiotin. ATP + 7,8-Diaminononanoate + CO2 <=> ADP + Orthophosphate + Dethiobiotin (R03182, EC 6.3.3.3). Catalysed by dethiobiotin synthetase: bioD (FZ025_05785).
5) Dethiobiotin <=> Biotin. Dethiobiotin + Sulfur donor + 2 S-Adenosyl-L-methionine + 2 e- + 2 H+ <=> Biotin + 2 L-Methionine + 2 5'-Deoxyadenosine (R01078, EC 2.8.1.6). Catalysed by biotin synthase: bioB (FZ025_11185).

Reaction sequence 20 (genes listed for only part of it):
1) Glycerone phosphate <=> D-Glyceraldehyde 3-phosphate. Reaction R01015.
2) D-Glyceraldehyde 3-phosphate <=> 3-Phospho-D-glyceroyl phosphate. D-Glyceraldehyde 3-phosphate + Orthophosphate + NAD+ <=> 3-Phospho-D-glyceroyl phosphate + NADH + H+ (R01061, EC 1.2.1.12). Catalysed by glyceraldehyde 3-phosphate dehydrogenase (phosphorylating): gap (FZ025_13850).
3) 3-Phospho-D-glyceroyl phosphate <=> 3-Phospho-D-glycerate. ATP + 3-Phospho-D-glycerate <=> ADP + 3-Phospho-D-glyceroyl phosphate (R01512, EC 2.7.2.3). Catalysed by phosphoglycerate kinase: FZ025_14165.
4) 3-Phospho-D-glycerate <=> 2-Phospho-D-glycerate. 2-Phospho-D-glycerate <=> 3-Phospho-D-glycerate (R01518, EC 5.4.2.11). Catalysed by 2,3-bisphosphoglycerate-dependent phosphoglycerate mutase: gpmA (FZ025_21405).
5) 2-Phospho-D-glycerate <=> Phosphoenolpyruvate. Reaction R00658.
6) Phosphoenolpyruvate <=> Pyruvate. ATP + Pyruvate <=> ADP + Phosphoenolpyruvate (R00200, EC 2.7.1.40). Catalysed by pyruvate kinase: pyk (FZ025_14175).

Reaction sequence 21:
1) Glycine + Lipoylprotein <=> [Protein]-S8-aminomethyldihydrolipoyllysine + CO2 (R03425, EC 1.4.4.2). Catalysed by glycine cleavage system P protein (glycine dehydrogenase): gcvP (FZ025_04425).
2) [Protein]-S8-aminomethyldihydrolipoyllysine + Tetrahydrofolate <=> Dihydrolipoylprotein + 5,10-Methylenetetrahydrofolate + Ammonia (R04125, EC 2.1.2.10). Catalysed by glycine cleavage system T protein (aminomethyltransferase): gcvT (FZ025_15325).
3) Dihydrolipoylprotein <=> Lipoylprotein. Dihydrolipoylprotein + NAD+ <=> Lipoylprotein + NADH + H+ (R03815, EC 1.8.1.4). Catalysed by dihydrolipoyl dehydrogenase: lpdA.
4) From the substrate of step 2: Glycine + Tetrahydrofolate <=> Ammonia + 5,10-Methylenetetrahydrofolate. Glycine + Tetrahydrofolate + NAD+ <=> 5,10-Methylenetetrahydrofolate + Ammonia + CO2 + NADH + H+ (R01221, EC 1.4.1.27). Catalysed by glycine cleavage system P protein (glycine dehydrogenase): gcvP; dihydrolipoyl dehydrogenase: lpdA; glycine cleavage system T protein (aminomethyltransferase): gcvT; glycine cleavage system H protein: gcvH (FZ025_15330).

Reaction sequence 22:
1) 3-Methyl-2-oxobutanoic acid + Acetyl-CoA <=> alpha-Isopropylmalate. alpha-Isopropylmalate + CoA <=> Acetyl-CoA + 3-Methyl-2-oxobutanoic acid + H2O (R01213, EC 2.3.3.13). Catalysed by 2-isopropylmalate synthase: FZ025_12890.
2) alpha-Isopropylmalate => (2R,3S)-3-Isopropylmalate. alpha-Isopropylmalate <=> 2-Isopropylmaleate + H2O (R03968, EC 4.2.1.33). Catalysed by 3-isopropylmalate/(R)-2-methylmalate dehydratase large subunit: leuC (FZ025_12880); 3-isopropylmalate/(R)-2-methylmalate dehydratase small subunit: leuD (FZ025_12870). Then: (2R,3S)-3-Isopropylmalate <=> 2-Isopropylmaleate + H2O (R04001, EC 4.2.1.33). Catalysed by 3-isopropylmalate/(R)-2-methylmalate dehydratase large subunit: leuC; 3-isopropylmalate/(R)-2-methylmalate dehydratase small subunit: leuD.
3) (2R,3S)-3-Isopropylmalate <=> 4-Methyl-2-oxopentanoate. (2R,3S)-3-Isopropylmalate + NAD+ <=> (2S)-2-Isopropyl-3-oxosuccinate + NADH + H+ (R04426, EC 1.1.1.85). Catalysed by 3-isopropylmalate dehydrogenase: leuB (FZ025_12865). Then: 4-Methyl-2-oxopentanoate + CO2 <=> (2S)-2-Isopropyl-3-oxosuccinate (R01652). Non-enzymatic.

Reaction sequence 23:
1) D-Glucose 1-phosphate <=> dTDP-glucose. dTTP + D-Glucose 1-phosphate <=> Diphosphate + dTDP-glucose (R02328, EC 2.7.7.24). Catalysed by glucose-1-phosphate thymidylyltransferase: rfbA (FZ025_05525).
2) dTDP-glucose <=> dTDP-4-oxo-6-deoxy-D-glucose. dTDP-glucose <=> dTDP-4-oxo-6-deoxy-D-glucose + H2O (R06513, EC 4.2.1.46). Catalysed by dTDP-glucose 4,6-dehydratase: rfbB (FZ025_05530).
3) dTDP-4-oxo-6-deoxy-D-glucose <=> dTDP-4-dehydro-beta-L-rhamnose (R06514, EC 5.1.3.13). Catalysed by dTDP-4-dehydrorhamnose 3,5-epimerase: rfbC (FZ025_05520), rfbC (FZ025_14880).
4) dTDP-4-dehydro-beta-L-rhamnose <=> dTDP-L-rhamnose. dTDP-L-rhamnose + NADP+ <=> dTDP-4-dehydro-beta-L-rhamnose + NADPH + H+ (R02777, EC 1.1.1.133). Catalysed by dTDP-4-dehydrorhamnose reductase: rfbD (FZ025_05515).

Reaction sequence 24:
1) Octanoyl-[acp] <=> [Lipoyl-carrier protein E2]-N6-octanoyl-L-lysine. Octanoyl-[acp] + Lipoyl-carrier protein E2 <=> [Lipoyl-carrier protein E2]-N6-octanoyl-L-lysine + Acyl-carrier protein (R12427, EC 2.3.1.181). Catalysed by lipoyl(octanoyl) transferase: lipB (FZ025_12225).
2) [Lipoyl-carrier protein E2]-N6-octanoyl-L-lysine <=> Enzyme N6-(dihydrolipoyl)lysine. [Lipoyl-carrier protein E2]-N6-octanoyl-L-lysine + [Fe-S] cluster scaffold protein carrying a [4Fe-4S]2+ cluster + 2 S-Adenosyl-L-methionine + 2 Reduced [2Fe-2S] ferredoxin + 8 H+ <=> Enzyme N6-(dihydrolipoyl)lysine + [Fe-S] cluster scaffold protein + 2 Hydrogen sulfide + 4 Fe2+ + 2 L-Methionine + 2 5'-Deoxyadenosine + 2 Oxidized [2Fe-2S] ferredoxin (R12423, EC 2.8.1.8). Catalysed by lipoyl synthase: lipA (FZ025_12230).
3) From the substrate of step 1: Octanoyl-[acp] <=> [Glycine cleavage system H]-N6-octanoyl-L-lysine. Octanoyl-[acp] + Glycine cleavage system H <=> [Glycine cleavage system H]-N6-octanoyl-L-lysine + Acyl-carrier protein (R12428, EC 2.3.1.181). Catalysed by lipoyl(octanoyl) transferase: lipB.
4) [Glycine cleavage system H]-N6-octanoyl-L-lysine <=> Dihydrolipoylprotein. [Glycine cleavage system H]-N6-octanoyl-L-lysine + [Fe-S] cluster scaffold protein carrying a [4Fe-4S]2+ cluster + 2 S-Adenosyl-L-methionine + 2 Reduced [2Fe-2S] ferredoxin + 8 H+ <=> Dihydrolipoylprotein + [Fe-S] cluster scaffold protein + 2 Hydrogen sulfide + 4 Fe2+ + 2 L-Methionine + 2 5'-Deoxyadenosine + 2 Oxidized [2Fe-2S] ferredoxin (R12424, EC 2.8.1.8). Catalysed by lipoyl synthase: lipA.

Reaction sequence 25 (genes listed for only part of it):
1) Chorismate <=> Anthranilate. Reaction R00985 or R00986.
2) Anthranilate <=> N-(5-Phospho-D-ribosyl)anthranilate. N-(5-Phospho-D-ribosyl)anthranilate + Diphosphate <=> Anthranilate + 5-Phospho-alpha-D-ribose 1-diphosphate (R01073, EC 2.4.2.18). Catalysed by anthranilate phosphoribosyltransferase: trpD (FZ025_07580).
3) N-(5-Phospho-D-ribosyl)anthranilate <=> 1-(2-Carboxyphenylamino)-1-deoxy-D-ribulose 5-phosphate. Reaction R03509.
4) 1-(2-Carboxyphenylamino)-1-deoxy-D-ribulose 5-phosphate <=> Indoleglycerol phosphate. 1-(2-Carboxyphenylamino)-1-deoxy-D-ribulose 5-phosphate <=> Indoleglycerol phosphate + CO2 + H2O (R03508, EC 4.1.1.48). Catalysed by indole-3-glycerol phosphate synthase: trpC (FZ025_07575).
5) Indoleglycerol phosphate <=> L-Tryptophan. L-Serine + Indoleglycerol phosphate <=> L-Tryptophan + D-Glyceraldehyde 3-phosphate + H2O (R02722, EC 4.2.1.20). Catalysed by tryptophan synthase alpha chain: FZ025_02655; tryptophan synthase beta chain: trpB (FZ025_02665).

Reaction sequence 26:
1) Chorismate <=> Prephenate (R01715, EC 5.4.99.5). Catalysed by chorismate mutase / prephenate dehydratase: pheA (FZ025_01415).
2) Prephenate <=> Phenylpyruvate. Prephenate <=> Phenylpyruvate + H2O + CO2 (R01373, EC 4.2.1.51). Catalysed by chorismate mutase / prephenate dehydratase: pheA.
3) Phenylpyruvate <=> L-Phenylalanine. L-Phenylalanine + 2-Oxoglutarate <=> Phenylpyruvate + L-Glutamate (R00694, EC 2.6.1.57, 2.6.1.9). Catalysed by histidinol-phosphate aminotransferase: FZ025_00290, FZ025_04930, FZ025_13080; aromatic-amino-acid transaminase: FZ025_07925.

Reaction sequence 27 (genes listed for only part of it):
1) IMP <=> N6-(1,2-Dicarboxyethyl)-AMP. GTP + IMP + L-Aspartate <=> GDP + Orthophosphate + N6-(1,2-Dicarboxyethyl)-AMP (R01135, EC 6.3.4.4). Catalysed by adenylosuccinate synthase: FZ025_15590.
2) N6-(1,2-Dicarboxyethyl)-AMP <=> AMP. N6-(1,2-Dicarboxyethyl)-AMP <=> Fumarate + AMP (R01083, EC 4.3.2.2). Catalysed by adenylosuccinate lyase: purB.
3) AMP => ADP. Reaction R00127 or R00333.
4) ADP <=> ATP. ATP + NDP <=> ADP + Nucleoside triphosphate (R00331, EC 2.7.4.6). Catalysed by nucleoside-diphosphate kinase: FZ025_18665.

Reaction sequence 28 (genes listed for only part of it):
1) L-Histidine <=> Urocanate. L-Histidine <=> Urocanate + Ammonia (R01168, EC 4.3.1.3). Catalysed by histidine ammonia-lyase: hutH (FZ025_01485).
2) Urocanate <=> 4-Imidazolone-5-propanoate. Reaction R02914.
3) 4-Imidazolone-5-propanoate <=> N-Formimino-L-glutamate. Reaction R02288.
4) N-Formimino-L-glutamate <=> N-Formyl-L-glutamate. N-Formimino-L-glutamate + H2O <=> N-Formyl-L-glutamate + Ammonia (R02286, EC 3.5.3.13). Catalysed by formimidoylglutamate deiminase: FZ025_01475.
5) N-Formyl-L-glutamate <=> L-Glutamate. N-Formyl-L-glutamate + H2O <=> Formate + L-Glutamate (R00525, EC 3.5.1.68). Catalysed by N-formylglutamate deformylase: hutG (FZ025_01490).

Reaction sequence 29 (genes listed for only part of it):
1) L-Valine <=> 3-Methyl-2-oxobutanoic acid. Reaction R01214 (FZ025_14565), as in step 5 of reaction sequence 3.
2) 3-Methyl-2-oxobutanoic acid <=> 2-Dehydropantoate. 5,10-Methylenetetrahydrofolate + 3-Methyl-2-oxobutanoic acid + H2O <=> Tetrahydrofolate + 2-Dehydropantoate (R01226, EC 2.1.2.11). Catalysed by 3-methyl-2-oxobutanoate hydroxymethyltransferase: panB (FZ025_00060).
3) 2-Dehydropantoate <=> (R)-Pantoate. (R)-Pantoate + NADP+ <=> 2-Dehydropantoate + NADPH + H+ (R02472, EC 1.1.1.169). Catalysed by 2-dehydropantoate 2-reductase: panE (FZ025_10855).
4) New starting compound: L-Aspartate <=> beta-Alanine. Reaction R00489.
5) (R)-Pantoate + beta-Alanine <=> Pantothenate. Reaction R02473.

Reaction sequence 30 (genes listed for only part of it):
1) D-Fructose 6-phosphate + D-Glyceraldehyde 3-phosphate <=> D-Erythrose 4-phosphate + D-Xylulose 5-phosphate (R01067, EC 2.2.1.1). Catalysed by transketolase: tkt (FZ025_13745).
2) D-Erythrose 4-phosphate + D-Fructose 6-phosphate <=> Sedoheptulose 7-phosphate + D-Glyceraldehyde 3-phosphate. Reaction R08575.
3) Sedoheptulose 7-phosphate + D-Glyceraldehyde 3-phosphate <=> D-Ribose 5-phosphate + D-Xylulose 5-phosphate (R01641, EC 2.2.1.1). Catalysed by transketolase: tkt.
4) D-Xylulose 5-phosphate <=> D-Ribulose 5-phosphate. Reaction R01529.
5) D-Ribulose 5-phosphate <=> D-Ribose 5-phosphate. D-Ribose 5-phosphate <=> D-Ribulose 5-phosphate (R01056, EC 5.3.1.6). Catalysed by ribose 5-phosphate isomerase A: rpiA (FZ025_13125).

Reaction sequence 31 (genes listed for only part of it):
1) Pantothenate <=> D-4'-Phosphopantothenate. Reaction R03018.
2) D-4'-Phosphopantothenate <=> (R)-4'-Phosphopantothenoyl-L-cysteine. CTP + D-4'-Phosphopantothenate + L-Cysteine <=> CMP + Diphosphate + (R)-4'-Phosphopantothenoyl-L-cysteine (R04231, EC 6.3.2.5). Catalysed by phosphopantothenoylcysteine decarboxylase / phosphopantothenate---cysteine ligase: coaBC (FZ025_08245).
3) (R)-4'-Phosphopantothenoyl-L-cysteine <=> Pantetheine 4'-phosphate. (R)-4'-Phosphopantothenoyl-L-cysteine <=> Pantetheine 4'-phosphate + CO2 (R03269, EC 4.1.1.36). Catalysed by phosphopantothenoylcysteine decarboxylase / phosphopantothenate---cysteine ligase: coaBC.
4) Pantetheine 4'-phosphate <=> Dephospho-CoA. ATP + Pantetheine 4'-phosphate <=> Diphosphate + Dephospho-CoA (R03035, EC 2.7.7.3). Catalysed by pantetheine-phosphate adenylyltransferase: coaD (FZ025_02290).
5) Dephospho-CoA <=> CoA. Reaction R00130.

Reaction sequence 32 (genes listed for only part of it):
1) Sulfate <=> Adenylyl sulfate. ATP + Sulfate <=> Diphosphate + Adenylyl sulfate (R00529, EC 2.7.7.4). Catalysed by bifunctional enzyme CysN/CysC: cysN (FZ025_14425); sulfate adenylyltransferase subunit 2: cysD (FZ025_14420).
2) Adenylyl sulfate <=> 3'-Phosphoadenylyl sulfate. ATP + Adenylyl sulfate <=> ADP + 3'-Phosphoadenylyl sulfate (R00509, EC 2.7.1.25). Catalysed by bifunctional enzyme CysN/CysC: cysN.
3) 3'-Phosphoadenylyl sulfate <=> Sulfite. Reaction R02021.
4) Sulfite <=> Hydrogen sulfide. Hydrogen sulfide + 3 NADP+ + 3 H2O <=> Sulfite + 3 NADPH + 3 H+ (R00858, EC 1.8.1.2). Catalysed by sulfite reductase (NADPH) hemoprotein beta-component: cysI (FZ025_14410).

Reaction sequence 33 (genes listed for only part of it):
1) D-Ribulose 5-phosphate <=> D-Arabinose 5-phosphate. Reaction R01530.
2) D-Arabinose 5-phosphate <=> 3-Deoxy-D-manno-octulosonate 8-phosphate. 3-Deoxy-D-manno-octulosonate 8-phosphate + Orthophosphate <=> Phosphoenolpyruvate + D-Arabinose 5-phosphate + H2O (R03254, EC 2.5.1.55). Catalysed by 2-dehydro-3-deoxyphosphooctonate aldolase (KDO 8-P synthase): kdsA (FZ025_18165).
3) 3-Deoxy-D-manno-octulosonate 8-phosphate <=> 3-Deoxy-D-manno-octulosonate. Reaction R03350.
4) 3-Deoxy-D-manno-octulosonate <=> CMP-3-deoxy-D-manno-octulosonate. CTP + 3-Deoxy-D-manno-octulosonate <=> Diphosphate + CMP-3-deoxy-D-manno-octulosonate (R03351, EC 2.7.7.38). Catalysed by 3-deoxy-manno-octulosonate cytidylyltransferase (CMP-KDO synthetase): kdsB (FZ025_17515).

Reaction sequence 34 (genes listed for only part of it):
1) beta-D-Glucose 6-phosphate <=> D-Glucono-1,5-lactone 6-phosphate. beta-D-Glucose 6-phosphate + NADP+ <=> D-Glucono-1,5-lactone 6-phosphate + NADPH + H+ (R02736, EC 1.1.1.363, 1.1.1.49). Catalysed by glucose-6-phosphate 1-dehydrogenase: zwf (FZ025_17410).
2) D-Glucono-1,5-lactone 6-phosphate <=> 6-Phospho-D-gluconate. Reaction R02035.
3) 6-Phospho-D-gluconate <=> 2-Dehydro-3-deoxy-6-phospho-D-gluconate. Reaction R02036.
4) 2-Dehydro-3-deoxy-6-phospho-D-gluconate <=> D-Glyceraldehyde 3-phosphate + Pyruvate (R05605, EC 4.1.2.14). Catalysed by 2-dehydro-3-deoxyphosphogluconate aldolase / (4S)-4-hydroxy-2-oxoglutarate aldolase: FZ025_17390.

Reaction sequence 35 (genes listed for only part of it):
1) Nitrate <=> Nitrite. Reaction R00791 or R00794 or R00796 or R00798.
2) Nitrite <=> Ammonia. Ammonia + 3 NAD+ + 2 H2O <=> Nitrite + 3 NADH + 3 H+ (R00787, EC 1.7.1.4). Catalysed by nitrite reductase [NAD(P)H] small subunit: nirD (FZ025_11830). Alternatively: Ammonia + 3 NADP+ + 2 H2O <=> Nitrite + 3 NADPH + 3 H+ (R00789, EC 1.7.1.4). Catalysed by nitrite reductase [NAD(P)H] small subunit: nirD.

Reaction sequence 36:
1) L-Proline <=> (S)-1-Pyrroline-5-carboxylate. L-Proline + Quinone <=> (S)-1-Pyrroline-5-carboxylate + Hydroquinone (R01253, EC 1.5.5.2). Catalysed by RHH-type transcriptional regulator, proline utilization regulon repressor / proline dehydrogenase / delta 1-pyrroline-5-carboxylate dehydrogenase: putA (FZ025_07080).
2) (S)-1-Pyrroline-5-carboxylate <=> L-Glutamate 5-semialdehyde. L-Glutamate 5-semialdehyde <=> (S)-1-Pyrroline-5-carboxylate + H2O (R03314). Non-enzymatic.
3) L-Glutamate 5-semialdehyde <=> L-Glutamate. L-Glutamate 5-semialdehyde + NADP+ + H2O <=> L-Glutamate + NADPH + H+ (R13148, EC 1.2.1.88). Catalysed by RHH-type transcriptional regulator, proline utilization regulon repressor / proline dehydrogenase / delta 1-pyrroline-5-carboxylate dehydrogenase: putA.

Reaction sequence 37 (genes listed for only part of it):
1) D-Fructose 6-phosphate <=> D-Mannose 6-phosphate. D-Mannose 6-phosphate <=> D-Fructose 6-phosphate (R00772, EC 5.3.1.8). Catalysed by mannose-1-phosphate guanylyltransferase / mannose-6-phosphate isomerase: FZ025_05510.
2) D-Mannose 6-phosphate <=> D-Mannose 1-phosphate. Reaction R01818.
3) D-Mannose 1-phosphate <=> GDP-mannose. GTP + D-Mannose 1-phosphate <=> Diphosphate + GDP-mannose (R00885, EC 2.7.7.13). Catalysed by mannose-1-phosphate guanylyltransferase / mannose-6-phosphate isomerase: FZ025_05510.

Reaction sequence 38 (genes listed for only part of it):
1) GTP <=> Formamidopyrimidine nucleoside triphosphate. Reaction R00428 (folE), as in step 1 of reaction sequence 9.
2) Formamidopyrimidine nucleoside triphosphate <=> 2,5-Diaminopyrimidine nucleoside triphosphate. Reaction R05046 (folE), as in step 2 of reaction sequence 9.
3) 2,5-Diaminopyrimidine nucleoside triphosphate <=> 2,5-Diamino-6-(5'-triphosphoryl-3',4'-trihydroxy-2'-oxopentyl)-amino-4-oxopyrimidine. Reaction R05048 (folE), as in step 3 of reaction sequence 9.
4) 2,5-Diamino-6-(5'-triphosphoryl-3',4'-trihydroxy-2'-oxopentyl)-amino-4-oxopyrimidine <=> 7,8-Dihydroneopterin 3'-triphosphate. Reaction R04639 (folE), as in step 4 of reaction sequence 9.
5) 7,8-Dihydroneopterin 3'-triphosphate <=> Dihydroneopterin phosphate. Reaction R04638.
6) Dihydroneopterin phosphate <=> 7,8-Dihydroneopterin. Reaction R04621.
  Alternative to steps 5-6: 7,8-Dihydroneopterin 3'-triphosphate <=> 7,8-Dihydroneopterin. 7,8-Dihydroneopterin 3'-triphosphate + 3 H2O <=> 7,8-Dihydroneopterin + 3 Orthophosphate (R04620, EC 3.1.3.1). Catalysed by alkaline phosphatase: FZ025_20610.
7) 7,8-Dihydroneopterin <=> 6-(Hydroxymethyl)-7,8-dihydropterin. 7,8-Dihydroneopterin <=> Glycolaldehyde + 6-(Hydroxymethyl)-7,8-dihydropterin (R03504, EC 4.1.2.25). Catalysed by 7,8-dihydroneopterin aldolase/epimerase/oxygenase: folB (FZ025_06990).
8) 6-(Hydroxymethyl)-7,8-dihydropterin <=> 6-Hydroxymethyl-7,8-dihydropterin diphosphate. ATP + 6-(Hydroxymethyl)-7,8-dihydropterin <=> AMP + 6-Hydroxymethyl-7,8-dihydropterin diphosphate (R03503, EC 2.7.6.3). Catalysed by 2-amino-4-hydroxy-6-hydroxymethyldihydropteridine diphosphokinase: folK (FZ025_00065), folK (FZ025_12320).
9) From the product of step 7: 6-(Hydroxymethyl)-7,8-dihydropterin <=> Dihydropteroate. 6-(Hydroxymethyl)-7,8-dihydropterin + 4-Aminobenzoate <=> Dihydropteroate + H2O (R03066, EC 2.5.1.15). Catalysed by dihydropteroate synthase: folP (FZ025_18240).
10) From the product of step 8: 6-Hydroxymethyl-7,8-dihydropterin diphosphate <=> Dihydropteroate. 6-Hydroxymethyl-7,8-dihydropterin diphosphate + 4-Aminobenzoate <=> Diphosphate + Dihydropteroate (R03067, EC 2.5.1.15). Catalysed by dihydropteroate synthase: folP.
11) Dihydropteroate <=> Dihydrofolate. ATP + Dihydropteroate + L-Glutamate <=> ADP + Orthophosphate + Dihydrofolate (R02237, EC 6.3.2.12, 6.3.2.17). Catalysed by dihydrofolate synthase / folylpolyglutamate synthase: folC (FZ025_04170).
12) Dihydrofolate <=> Tetrahydrofolate. Reaction R00936 or R00939.

Reaction sequence 39 (genes listed for only part of it):
1) Acetyl-CoA + Oxaloacetate <=> Citrate. Reaction R00351 (FZ025_15120, prpC), as in step 1 of reaction sequence 12.
2) Citrate <=> Isocitrate. Reaction R01325 (acnB, acnA), as in step 2 of reaction sequence 12. Then: Reaction R01900 (acnB, acnA), as in step 3 of reaction sequence 12. Alternatively: Citrate <=> Isocitrate (R01324, EC 4.2.1.3). Catalysed by aconitate hydratase 2 / 2-methylisocitrate dehydratase: acnB; aconitate hydratase A / 2-methylisocitrate dehydratase: acnA.
3) Isocitrate <=> 2-Oxoglutarate. Reaction R01899 then R00268 or R00267 or R00709.
4) 2-Oxoglutarate + Enzyme N6-(lipoyl)lysine => [Dihydrolipoyllysine-residue succinyltransferase] S-succinyldihydrolipoyllysine. Reaction R00621 then R03316 or R01700.
5) [Dihydrolipoyllysine-residue succinyltransferase] S-succinyldihydrolipoyllysine => Succinyl-CoA + Enzyme N6-(dihydrolipoyl)lysine. Succinyl-CoA + Enzyme N6-(dihydrolipoyl)lysine <=> CoA + [Dihydrolipoyllysine-residue succinyltransferase] S-succinyldihydrolipoyllysine (R02570, EC 2.3.1.61). Catalysed by 2-oxoglutarate dehydrogenase E2 component (dihydrolipoamide succinyltransferase): sucB (FZ025_17765).
6) Enzyme N6-(dihydrolipoyl)lysine <=> Enzyme N6-(lipoyl)lysine. Reaction R07618 (lpdA), as in step 4 of reaction sequence 18.
7) Succinyl-CoA <=> Succinate. ATP + Succinate + CoA <=> ADP + Orthophosphate + Succinyl-CoA (R00405, EC 6.2.1.5). Catalysed by succinyl-CoA synthetase alpha subunit: sucD (FZ025_04630); succinyl-CoA synthetase beta subunit: sucC (FZ025_04635).
8) Succinate <=> Fumarate. Reaction R02164 (FZ025_17440, FZ025_17445, sdhC, sdhD), as in step 6 of reaction sequence 10.
9) Fumarate <=> (S)-Malate. Reaction R01082 (FZ025_16775), as in step 7 of reaction sequence 10.
10) (S)-Malate <=> Oxaloacetate. Reaction R00342 (FZ025_03705), as in step 8 of reaction sequence 10.

Reaction sequence 40 (genes listed for only part of it):
1) D-Glyceraldehyde 3-phosphate + Pyruvate <=> 1-Deoxy-D-xylulose 5-phosphate. Pyruvate + D-Glyceraldehyde 3-phosphate <=> 1-Deoxy-D-xylulose 5-phosphate + CO2 (R05636, EC 2.2.1.7). Catalysed by 1-deoxy-D-xylulose-5-phosphate synthase: FZ025_16470.
2) 1-Deoxy-D-xylulose 5-phosphate <=> 2-C-Methyl-D-erythritol 4-phosphate. 2-C-Methyl-D-erythritol 4-phosphate + NADP+ <=> 1-Deoxy-D-xylulose 5-phosphate + NADPH + H+ (R05688, EC 1.1.1.267). Catalysed by 1-deoxy-D-xylulose-5-phosphate reductoisomerase: FZ025_15805.
3) 2-C-Methyl-D-erythritol 4-phosphate <=> 4-(Cytidine 5'-diphospho)-2-C-methyl-D-erythritol. 2-C-Methyl-D-erythritol 4-phosphate + CTP <=> 4-(Cytidine 5'-diphospho)-2-C-methyl-D-erythritol + Diphosphate (R05633, EC 2.7.7.60). Catalysed by 2-C-methyl-D-erythritol 4-phosphate cytidylyltransferase: FZ025_18180.
4) 4-(Cytidine 5'-diphospho)-2-C-methyl-D-erythritol <=> 2-Phospho-4-(cytidine 5'-diphospho)-2-C-methyl-D-erythritol. 4-(Cytidine 5'-diphospho)-2-C-methyl-D-erythritol + ATP <=> 2-Phospho-4-(cytidine 5'-diphospho)-2-C-methyl-D-erythritol + ADP (R05634, EC 2.7.1.148). Catalysed by 4-diphosphocytidyl-2-C-methyl-D-erythritol kinase: ispE (FZ025_04005).
5) 2-Phospho-4-(cytidine 5'-diphospho)-2-C-methyl-D-erythritol <=> 2-C-Methyl-D-erythritol 2,4-cyclodiphosphate. 2-Phospho-4-(cytidine 5'-diphospho)-2-C-methyl-D-erythritol <=> 2-C-Methyl-D-erythritol 2,4-cyclodiphosphate + CMP (R05637, EC 4.6.1.12). Catalysed by 2-C-methyl-D-erythritol 2,4-cyclodiphosphate synthase: FZ025_18185.
6) 2-C-Methyl-D-erythritol 2,4-cyclodiphosphate <=> 1-Hydroxy-2-methyl-2-butenyl 4-diphosphate. 2-C-Methyl-D-erythritol 2,4-cyclodiphosphate + 2 Reduced ferredoxin <=> 1-Hydroxy-2-methyl-2-butenyl 4-diphosphate + H2O + 2 Oxidized ferredoxin (R08689, EC 1.17.7.1). Catalysed by (E)-4-hydroxy-3-methylbut-2-enyl-diphosphate synthase: ispG (FZ025_00395). Alternatively: 1-Hydroxy-2-methyl-2-butenyl 4-diphosphate + H2O + Oxidized flavodoxin <=> 2-C-Methyl-D-erythritol 2,4-cyclodiphosphate + Reduced flavodoxin (R10859, EC 1.17.7.3). Catalysed by (E)-4-hydroxy-3-methylbut-2-enyl-diphosphate synthase: ispG.
7) 1-Hydroxy-2-methyl-2-butenyl 4-diphosphate <=> Isopentenyl diphosphate. 1-Hydroxy-2-methyl-2-butenyl 4-diphosphate + 2 Reduced ferredoxin + 2 H+ <=> Isopentenyl diphosphate + 2 Oxidized ferredoxin + H2O (R05884, EC 1.17.7.4). Catalysed by 4-hydroxy-3-methylbut-2-en-1-yl diphosphate reductase: ispH (FZ025_21585).
8) Isopentenyl diphosphate <=> Dimethylallyl diphosphate. Reaction R01123.

Reaction sequence 41 (genes listed for only part of it):
1) beta-D-Glucose 6-phosphate <=> D-Glucono-1,5-lactone 6-phosphate. Reaction R02736 (zwf), as in step 1 of reaction sequence 34. Alternatively: beta-D-Glucose 6-phosphate + NAD+ <=> D-Glucono-1,5-lactone 6-phosphate + NADH + H+ (R10907, EC 1.1.1.363). Catalysed by glucose-6-phosphate 1-dehydrogenase: zwf.
2) D-Glucono-1,5-lactone 6-phosphate <=> 6-Phospho-D-gluconate. Reaction R02035.
3) 6-Phospho-D-gluconate <=> D-Ribulose 5-phosphate. 6-Phospho-D-gluconate + NADP+ <=> D-Ribulose 5-phosphate + CO2 + NADPH + H+ (R01528, EC 1.1.1.44). Catalysed by 6-phosphogluconate dehydrogenase: gnd (FZ025_12280). Alternatively: 6-Phospho-D-gluconate + NAD+ <=> D-Ribulose 5-phosphate + CO2 + NADH + H+ (R10221, EC 1.1.1.343). Catalysed by 6-phosphogluconate dehydrogenase: gnd.
4) D-Ribulose 5-phosphate <=> D-Xylulose 5-phosphate. Reaction R01529.
5) From the product of step 3: D-Ribulose 5-phosphate <=> D-Ribose 5-phosphate. Reaction R01056 (rpiA), as in step 5 of reaction sequence 30.
6) D-Ribose 5-phosphate + D-Xylulose 5-phosphate <=> Sedoheptulose 7-phosphate + D-Glyceraldehyde 3-phosphate. Reaction R01641 (tkt), as in step 3 of reaction sequence 30.
7) Sedoheptulose 7-phosphate + D-Glyceraldehyde 3-phosphate <=> D-Erythrose 4-phosphate + D-Fructose 6-phosphate. Reaction R08575.
8) D-Erythrose 4-phosphate + D-Xylulose 5-phosphate <=> D-Fructose 6-phosphate + D-Glyceraldehyde 3-phosphate. Reaction R01067 (tkt), as in step 1 of reaction sequence 30.
9) D-Fructose 6-phosphate <=> alpha-D-Glucose 6-phosphate. Reaction R13199.
10) alpha-D-Glucose 6-phosphate <=> beta-D-Glucose 6-phosphate. Reaction R02739.

Reaction sequence 42:
1) L-Aspartate <=> 4-Phospho-L-aspartate. Reaction R00480 (thrA, FZ025_02790), as in step 1 of reaction sequence 13.

This pathway is Metabolic pathways - Xanthomonas hyacinthi.
KEGG pathway xhy01100
